One subsystem of Path2Models BMID000000141699, a genome-scale metabolic model of Nocardia farcinica (strain IFM 10152): 19 reactions and 29 genes.
The model assigns no subsystems; reactions are grouped by the KEGG pathway of their KEGG reaction, so a group may be only a fragment of its pathway. Arrows are two-way because the pipeline did not curate directions.

reaction | equation | compartment | EC | gene rule | PMID
4-imidazolone-5-propanoate:oxygen oxidoreductase | H2O + dioxygen + 4-Imidazolone-5-propanoate <-> hydrogen peroxide + hydantoin-5-propionate | intracellular | 1.14.13.-, 1.17.3.2 | NFA_RS09225 [nfa18290] or NFA_RS09850 [nfa19560] | -
4-imidazolone-5-propanoate amidohydrolase | H(+) + H2O + 4-Imidazolone-5-propanoate <-> H(+) + N-formimidoyl-L-glutamate(1-) | intracellular | 3.5.2.7 | hutI [nfa12340] | -
N-Formimino-L-glutamate formiminohydrolase | H2O + N-formimidoyl-L-glutamate(1-) <-> formamide + L-glutamate | intracellular | 3.5.3.8 | hutG [nfa12350] | -
5-Amino-2-oxopentanoate:2-oxoglutarate aminotransferase | 3-(imidazol-4-yl)-2-oxopropyl phosphate(2-) + L-glutamate <-> L-histidinol phosphate(1-) + 2-oxoglutarate | intracellular | 2.6.1.9 | cobC [nfa16320] or NFA_RS09310 [nfa18460] or hisC [nfa2290] | -
L-Histidinol-phosphate phosphohydrolase | L-histidinol(1+) + phosphate <-> L-histidinol phosphate(1-) + H2O | intracellular | 3.1.3.15 | hisN [nfa44910] | -
R04558 | H(+) + D-erythro-1-(imidazol-4-yl)glycerol 3-phosphate(2-) + 5-amino-1-(5-phospho-D-ribosyl)imidazole-4-carboxamide(2-) + L-glutamate <-> 5-[(5-phospho-1-deoxy-D-ribulos-1-ylimino)methylamino]-1-(5-phospho-D-ribosyl)imidazole-4-carboxamide + L-glutamine zwitterion | intracellular | 2.4.2.-, 4.1.3.- | hisF [nfa18520] or hisH [nfa18480] | -
N-(5'-Phospho-D-ribosylformimino)-5-amino-1- (5''-phospho-D-ribosyl)-4-imidazolecarboxamide ketol-isomerase | 1-(5-phospho-D-ribosyl)-5-[(5-phospho-D-ribosylamino)methylideneamino]imidazole-4-carboxamide(4-) <-> 5-[(5-phospho-1-deoxy-D-ribulos-1-ylimino)methylamino]-1-(5-phospho-D-ribosyl)imidazole-4-carboxamide | intracellular | 5.3.1.16 | priA [nfa18500] | -
5-Formiminotetrahydrofolate:L-glutamate N-formiminotransferase | L-glutamate + 5-formimidoyltetrahydrofolate(2-) <-> N-formimidoyl-L-glutamate(1-) + (6S)-5,6,7,8-tetrahydrofolate | intracellular | 2.1.2.5, 4.3.1.4 | hutG [nfa12350] | -
4,5-Dihydro-4-oxo-5-imidazolepropanoate hydro-lyase | H(+) + 4-Imidazolone-5-propanoate <-> H(+) + H2O + trans-urocanate | intracellular | 4.2.1.49 | hutU [nfa12270] | -
L-histidine ammonia-lyase (urocanate-forming) | NH4(+) + trans-urocanate <-> L-histidine zwitterion | intracellular | 4.3.1.3 | hutH [nfa12280] | -
L-histidinal:NAD+ oxidoreductase | H2O + L-histidinal + NAD(+) <-> 2 H(+) + NADH(2-) + L-histidine zwitterion | intracellular | 1.1.1.23 | hisD [nfa18450] | -
S-adenosyl-L-methionine:L-histidine N-methyltransferase | H(+) + S-adenosyl-L-homocysteine + N(pros)-methyl-L-histidine <-> L-histidine zwitterion + S-adenosyl-L-methionine | intracellular | 2.1.1.- | NFA_RS12680 [nfa25320] or NFA_RS18695 [nfa37440] or NFA_RS03315 [nfa6510] | -
Imidazole acetaldehyde:NAD+ oxidoreductase | 2 H(+) + NADH(2-) + imidazole-4-acetate <-> imidazole-4-acetaldehyde + H2O + NAD(+) | intracellular | 1.2.1.3 | NFA_RS06105 [nfa12040] or NFA_RS06185 [nfa12210] or adh [nfa29950] or NFA_RS23125 [nfa46630] or NFA_RS27190 [nfa54770] or amaB [nfa9820] | -
L-Histidinol:NAD+ oxidoreductase | H(+) + NADH(2-) + L-histidinal <-> L-histidinol(1+) + NAD(+) | intracellular | 1.1.1.23 | hisD [nfa18450] | -
N-Methylhistamine:oxygen oxidoreductase (deaminating) (copper-containing) | H2O + N(tele)-methylhistaminium + dioxygen <-> NH4(+) + hydrogen peroxide + 1-methylimidazole-4-acetaldehyde | intracellular | 1.4.3.4 | NFA_RS13220 [nfa26430] or NFA_RS15370 [nfa30780] | -
1-(5-phospho-D-ribosyl)-ATP:diphosphate phospho-alpha-D-ribosyl-transferase | ATP + 5-phosphoribosyl diphosphate <-> diphosphate(3-) + 1-(5-phospho-D-ribosyl)-ATP | intracellular | 2.4.2.17 | hisG [nfa31850] | -
Phosphoribosyl-ATP pyrophosphohydrolase | H(+) + diphosphate(3-) + 1-(5-phosphoribosyl)-5'-AMP <-> 1-(5-phospho-D-ribosyl)-ATP + H2O | intracellular | 3.6.1.31 | NFA_RS15905 [nfa31860] | -
D-erythro-1-(Imidazol-4-yl)glycerol 3-phosphate hydro-lyase | 3-(imidazol-4-yl)-2-oxopropyl phosphate(2-) + H2O <-> D-erythro-1-(imidazol-4-yl)glycerol 3-phosphate(2-) | intracellular | 4.2.1.19 | hisB [nfa18470] | -
1-(5-phospho-D-ribosyl)-AMP 1,6-hydrolase | 1-(5-phospho-D-ribosyl)-5-[(5-phospho-D-ribosylamino)methylideneamino]imidazole-4-carboxamide(4-) <-> 1-(5-phosphoribosyl)-5'-AMP + H2O | intracellular | 3.5.4.19 | hisI [nfa18540] | -

Genes: NFA_RS09225, NFA_RS09850, hutG, hutI, hutU, hutH, NFA_RS06105, NFA_RS06185, adh, NFA_RS23125, NFA_RS27190, amaB, NFA_RS13220, NFA_RS15370, hisG, hisD, hisN, cobC, NFA_RS09310, hisC, hisB, priA, hisI, NFA_RS15905, hisF, hisH, NFA_RS12680, NFA_RS18695, NFA_RS03315

Subsystem: Histidine metabolism